Transport, Outer Membrane in Calothrix sp PCC 6303
Subsystem of EMBL GEMs Calothrix sp PCC 6303, a genome-scale metabolic model of Calothrix sp PCC 6303. It holds 10 reactions and 2 genes.
The model file names no subsystems; reactions are grouped by the subsystem or pathway that their identifiers have in BiGG, VMH, KEGG or MetaCyc, so a group may be only a fragment of its pathway.

reaction | equation | compartment | EC | gene rule | PMID
3-methylbutanoic acid transport via diffusion (extracellular to periplasm) | 3-Methylbutanoic acid [extracellular space] <-> 3-Methylbutanoic acid [periplasm] | several | - | WP_015199490.1 | -
4-Hydroxybenzoate transport (extracellular) | 4-Hydroxybenzoate [extracellular space] <-> 4-Hydroxybenzoate [periplasm] | several | - | WP_015199490.1 | -
Ferroxamine transport via ton system (extracellular) | Ferroxamine [extracellular space] + H+ [periplasm] -> H+ [cytosol] + Ferroxamine [periplasm] | several | - | - | -
Guanine transport via diffusion (extracellular to periplasm) | Guanine [extracellular space] <-> Guanine [periplasm] | several | - | WP_015199490.1 | -
Bicarbonate transport via diffusion (extracellular to periplasm) | Bicarbonate [extracellular space] <-> Bicarbonate [periplasm] | several | - | - | -
4-hydroxyphenylacetate transport via diffusion (extracellular to periplasm) | 4-Hydroxyphenylacetate [extracellular space] <-> 4-Hydroxyphenylacetate [periplasm] | several | - | WP_015200756.1 | -
KDO(2)-lipid IV A transport via vector (periplasm to extracellular) | KDO(2)-lipid IV(A) [periplasm] -> KDO(2)-lipid IV(A) [extracellular space] | several | - | - | -
Nitrogen exchange, diffusion (extra-organism to periplasm) | Nitrogen [extracellular space] <-> Nitrogen [periplasm] | several | - | WP_015199490.1 | -
Oxalate:Formate antiporter (extracellular to periplasm) | Oxalate [extracellular space] <-> Oxalate [periplasm] | several | - | WP_015199490.1 | -
Toluene  outer membrane porin transport | Toluene [extracellular space] <-> Toluene [periplasm] | several | - | WP_015199490.1 | -

Genes: WP_015199490.1, WP_015200756.1